One subsystem of Path2Models BMID000000141093, a genome-scale metabolic model of Amycolatopsis mediterranei (strain U-32): 19 reactions and 30 genes.
The model assigns no subsystems; reactions are grouped by the KEGG pathway of their KEGG reaction, so a group may be only a fragment of its pathway. Arrows are two-way because the pipeline did not curate directions.

1. 4-carboxymethylenebut-2-en-4-olide lactonohydrolase, EC 3.1.1.45
   H2O + trans-dienelactone <-> H(+) + maleylacetate  (intracellular)
   Genes: AMED_0273 or AMED_4652 or AMED_5010 or AMED_7002 or AMED_9160 or MetaCyc_GCZN_275_MONOMER or MetaCyc_GCZN_4978_MONOMER or MetaCyc_GCZN_6944_MONOMER or MetaCyc_GCZN_9086_MONOMER

2. 4-Carboxymethylenebut-2-en-4-olide lactonohydrolase, EC 3.1.1.45
   H2O + 4-carboxylatomethylenebut-2-en-4-olide <-> H(+) + maleylacetate  (intracellular)
   Genes: AMED_0273 or AMED_4652 or AMED_5010 or AMED_7002 or AMED_9160 or MetaCyc_GCZN_275_MONOMER or MetaCyc_GCZN_4978_MONOMER or MetaCyc_GCZN_6944_MONOMER or MetaCyc_GCZN_9086_MONOMER

3. 4-carboxymethylenebut-2-en-4-olide lactonohydrolase, EC 3.1.1.45
   H2O + 2,5-dichloro-trans-dienelactone <-> H(+) + 2,5-dichloro-4-oxohex-2-enedioate(2-)  (intracellular)
   Genes: AMED_0273 or AMED_4652 or AMED_5010 or AMED_7002 or AMED_9160

4. beta-hexachlorocyclohexane halidohydrolase, EC 3.8.1.5
   H2O + beta-hexachlorocyclohexane <-> H(+) + Cl(-) + beta-2,3,4,5,6-Pentachlorocyclohexanol  (intracellular)
   Genes: AMED_0191 or AMED_6398

5. beta-2,3,4,5,6-Pentachlorocyclohexanol halidohydrolase, EC 3.8.1.5
   H2O + beta-2,3,4,5,6-Pentachlorocyclohexanol <-> H(+) + Cl(-) + beta-2,3,5,6-Tetrachloro-1,4-cyclohexanediol  (intracellular)
   Genes: AMED_0191 or AMED_6398

6. 1,3,4,6-tetrachloro-1,4-cyclohexadiene chlorohydrolase, EC 3.8.1.5
   H2O + (3R,6R)-1,3,4,6-tetrachlorocyclohexa-1,4-diene <-> H(+) + 2,4,5-trichlorocyclohexa-2,5-dien-1-ol + Cl(-)  (intracellular)
   Genes: AMED_0191 or AMED_6398 or MetaCyc_GCZN_192_MONOMER or MetaCyc_GCZN_6346_MONOMER or MetaCyc_GCZN_8924_MONOMER

7. R05370, EC 3.8.1.5
   H2O + 2,4,5-trichlorocyclohexa-2,5-dien-1-ol <-> H(+) + Cl(-) + 2,5-dichloro-2,5-cyclohexadiene-1,4-diol  (intracellular)
   Genes: AMED_0191 or AMED_6398 or MetaCyc_GCZN_192_MONOMER or MetaCyc_GCZN_6346_MONOMER or MetaCyc_GCZN_8924_MONOMER

8. Chloroacetic acid halidohydrolase, EC 3.8.1.10, 3.8.1.2, 3.8.1.3, 3.8.1.9
   H(+) + glycolate + Cl(-) <-> chloroacetate + H2O  (intracellular)
   Genes: AMED_0442 or AMED_4620 or AMED_5614 or MetaCyc_GCZN_222_MONOMER or MetaCyc_GCZN_449_MONOMER or MetaCyc_GCZN_2085_MONOMER or MetaCyc_GCZN_5576_MONOMER or MetaCyc_GCZN_6736_MONOMER

9. R05390, EC 5.5.1.1
   H(+) + 3-chloro-cis,cis-muconate(2-) <-> CO(2) + Cl(-) + protoanemonin  (intracellular)
   Genes: AMED_5071

10. Protoanemonin lactonohydrolase, EC 3.1.1.45
   H2O + protoanemonin <-> H(+) + cis-Acetylacrylate  (intracellular)
   Genes: AMED_0273 or AMED_4652 or AMED_5010 or AMED_7002 or AMED_9160

11. R05446, EC 1.14.13.-
   H2O + Cl(-) + 5-chlorohydroxyquinol + 2 NAD(+) <-> H(+) + 2 NADH(2-) + 2,5-dichloro-p-quinol + dioxygen  (intracellular)
   Genes: AMED_0391 or AMED_4383

12. benzene,NADH:oxygene 1,2-oxidoreductase, EC 1.14.12.3
   H(+) + NADH(2-) + benzene + dioxygen <-> cis-1,2-dihydrobenzene-1,2-diol + NAD(+)  (intracellular)
   Genes: AMED_0391 or AMED_4383 or AMED_7562 or AMED_7994

13. 2,4-dichlorophenol,NADPH:oxygen oxidoreductase(6-hydroxylating), EC 1.14.13.20
   H2O + 3,5-dichlorocatechol + NADP(+) <-> H(+) + 2,4-dichlorophenol + dioxygen + NADPH  (intracellular)
   Genes: AMED_5991

14. 4-chlorophenol,NADPH:oxygen oxidoreductase (6-hydroxylating), EC 1.14.13.-, 1.14.13.20
   H2O + 4-chlorocatechol + NADP(+) <-> H(+) + dioxygen + 4-chlorophenol + NADPH  (intracellular)
   Genes: AMED_5991

15. R05406, EC 1.13.11.2
   H(+) + 5-Chloro-2-hydroxymuconic semialdehyde <-> 4-chlorocatechol + dioxygen  (intracellular)
   Genes: AMED_7184 or AMED_7313

16. R05483
   H(+) + 1,2,4-trichlorobenzene + Cl(-) <-> (3R,6R)-1,3,4,6-tetrachlorocyclohexa-1,4-diene  (intracellular)

17. R05484
   2 H(+) + Cl(-) + 2,5-dichlorophenol <-> 2,4,5-trichlorocyclohexa-2,5-dien-1-ol  (intracellular)

18. R05511, EC 3.1.1.45
   H2O + cis-2-chloro-4-carboxylatomethylenebut-2-en-1,4-olide <-> H(+) + 2-chloromaleylacetate  (intracellular)
   Genes: AMED_0273 or AMED_4652 or AMED_5010 or AMED_7002 or AMED_9160

19. 2,3,5-trichlorodienelactone lactonohydrolase, EC 3.1.1.45
   H2O + 2,3,5-Trichlorodienelactone <-> H(+) + 2,3,5-trichloromaleylacetic acid  (intracellular)
   Genes: AMED_0273 or AMED_4652 or AMED_5010 or AMED_7002 or AMED_9160

Genes: AMED_0273, AMED_4652, AMED_5010, AMED_7002, AMED_9160, MetaCyc_GCZN_275_MONOMER, MetaCyc_GCZN_4978_MONOMER, MetaCyc_GCZN_6944_MONOMER, MetaCyc_GCZN_9086_MONOMER, AMED_0191, AMED_6398, MetaCyc_GCZN_192_MONOMER, MetaCyc_GCZN_6346_MONOMER, MetaCyc_GCZN_8924_MONOMER, AMED_0442, AMED_4620, AMED_5614, MetaCyc_GCZN_222_MONOMER, MetaCyc_GCZN_449_MONOMER, MetaCyc_GCZN_2085_MONOMER, MetaCyc_GCZN_5576_MONOMER, MetaCyc_GCZN_6736_MONOMER, AMED_0391, AMED_4383, AMED_7562, AMED_7994, AMED_5991, AMED_7184, AMED_7313, AMED_5071

Subsystem: Chlorocyclohexane and chlorobenzene degradation